Biotin metabolism in Escherichia coli M605
Subsystem of AGORA2 Escherichia coli M605, a genome-scale metabolic model of Escherichia coli M605, version 2.01. It holds 19 reactions and 12 genes.

- L-alanine + H+ + Pimeloyl-CoA <-> 8-Amino-7-oxononanoate + CO2 + CoA in the cytosol. 8-amino-7-oxononanoate synthase (EC 2.3.1.47), no gene assigned. MetaNetX MNXR733.
- 8-Amino-7-oxononanoate + S-Adenosyl-L-methionine <-> S-Adenosyl-4-methylthio-2-oxobutanoate + 7,8-Diaminononanoate in the cytosol. adenosylmethionine-8-amino-7-oxononanoate transaminase (EC 2.6.1.62), encoded by 656417.3.958.peg. MetaNetX MNXR700.
- ATP + CO2 + 7,8-Diaminononanoate -> ADP + Dethiobiotin + 3 H+ + phosphate in the cytosol. dethiobiotin synthase (EC 6.3.3.3), encoded by 656417.3.2085.peg or 656417.3.962.peg. MetaNetX MNXR1455.
- S-Adenosyl-L-methionine + Dethiobiotin + Sulfur -> Biotin + 5-Deoxyadenosine + H+ + L-methionine in the cytosol. Biotin synthase (EC 2.8.1.6), encoded by 656417.3.959.peg. MetaNetX MNXR81823.
- Biotin amide + H2O <-> Biotin + Ammonium in the cytosol. Biotin-amide amidohydrolase, encoded by WP_001385601.1 or ECIG_RS03910.
- d-biotin d-sulfoxide + H+ + NADH -> Biotin + H2O + NAD+ in the cytosol. Biotin sulfoxide reductase (EC 1.-.-.-), encoded by ECIG_RS05955. MetaNetX MNXR26767.
- d-biotin d-sulfoxide + H+ + NADPH -> Biotin + H2O + NADP+ in the cytosol. Biotin sulfoxide reductase (EC 1.-.-.-), encoded by ECIG_RS05955. MetaNetX MNXR26768.
- Holocarboxylase (biotin covalent bound to Lys residue of apoC) + ATP + Bicarbonate -> ADP + Carboxybiotin-carboxyl-carrier protein + H+ + phosphate in the cytosol. biotin-carboxyl-carrier-protein:carbon-dioxide ligase (ADP-forming), encoded by (ECIG_RS03835 and ECIG_RS07510 and ECIG_RS07515 and unknown gene) or WP_001250159.1.
- Biocytin + H2O -> Biotin + L-lysine in the cytosol. Biotinidase (Biotin) (EC 3.5.1.12), encoded by WP_001385601.1 or ECIG_RS03910. MetaNetX MNXR96331.
- S-Adenosyl-L-methionine + Malonyl-CoA -> S-Adenosyl-L-homocysteine + Malonyl-CoA methyl ester in the cytosol. Malonyl-CoA methyltransferase BioC (EC 2.1.1.197), no gene assigned.
- H+ + Malonyl-[acyl-carrier protein] + Malonyl-CoA methyl ester -> 3-ketoglutaryl-ACP methyl ester + CO2 + CoA in the cytosol. Malonyl-CoA condensation catalyzed by FabH, no gene assigned.
- 3-ketoglutaryl-ACP methyl ester + H+ + NADPH -> 3-hydroxyglutaryl-ACP methyl ester + NADP+ in the cytosol. 3-ketoacyl-ACP-reductase (FabG), no gene assigned.
- 3-hydroxyglutaryl-ACP methyl ester -> Enoylglutaryl-ACP methyl ester + H2O in the cytosol. 3-hydroxyacyl-ACP-dehydratase (FabZ), no gene assigned.
- Enoylglutaryl-ACP methyl ester + H+ + NADPH -> Glutaryl-ACP methyl ester + NADP+ in the cytosol. Enoyl-ACP-reductase (FabI), no gene assigned.
- Glutaryl-ACP methyl ester + H+ + Malonyl-[acyl-carrier protein] -> 3-ketopimeloyl-ACP methyl ester + acyl carrier protein + CO2 in the cytosol. Glutaryl-ACP condensation catalyzed by FabB or FabF, no gene assigned.
- 3-ketopimeloyl-ACP methyl ester + H+ + NADPH -> 3-hydroxypimeloyl-ACP methyl ester + NADP+ in the cytosol. 3-ketoacyl-ACP-reductase (FabG), no gene assigned.
- 3-hydroxypimeloyl-ACP methyl ester -> Enoylpimeloyl-ACP methyl ester + H2O in the cytosol. 3-hydroxyacyl-ACP-dehydratase (FabZ), no gene assigned.
- Enoylpimeloyl-ACP methyl ester + H+ + NADPH -> NADP+ + Pimeloyl-ACP methyl ester in the cytosol. Enoyl-ACP-reductase (FabI), no gene assigned.
- H2O + Pimeloyl-ACP methyl ester -> H+ + methanol + Pimeloyl-ACP in the cytosol. Cleavage of ester from pimeloyl-ACP methyl ester (BioH) (EC 3.1.1.85), encoded by 656417.3.4250_4.peg.